One subsystem of . (ModelSEED/MicrobiomeNotebooks), a genome-scale metabolic model of Clostridiales bacterium: 7 reactions and 10 genes.
The model file names no subsystems; reactions are grouped by the subsystem or pathway that their identifiers have in BiGG, VMH, KEGG or MetaCyc, so a group may be only a fragment of its pathway.

1. (S)-methylmalonyl-CoA carboxy-lyase (propanoyl-CoA-forming), EC 4.1.1.41, 4.1.1.94, 7.2.4.3
   H+ + D-methylmalonyl-CoA → CO2 + Propionyl-CoA  (cytosol)
   Genes: OLODHC_10110 and (OLODHC_10105 or OLODHC_10125)

2. propanoyl-CoA:phosphate propanoyltransferase, EC 2.3.1.-, 2.3.1.222, 2.3.1.8
   Phosphate + Propionyl-CoA ⇌ CoA + Propionyl phosphate  (cytosol)
   Genes: OLODHC_09450

3. propanoyl-CoA:oxaloacetate C-propanoyltransferase (thioester-hydrolysing, 1-carboxyethyl-forming), EC 2.3.3.5, 4.1.3.31
   H2O + Oxaloacetate + Propionyl-CoA → 2-Methylcitrate + CoA + H+  (cytosol)

4. glycerone-phosphate phosphate-lyase (methylglyoxal-forming), EC 4.2.3.3
   Glycerone-phosphate → Phosphate + 2-Oxopropanal  (cytosol)
   Genes: OLODHC_08850

5. aldose reductase (methylglyoxal), EC 1.1.1.-
   NADPH + H+ + 2-Oxopropanal ⇌ NADP + Acetol  (cytosol)
   Genes: OLODHC_10715 or OLODHC_10775

6. Propane-1,3-diol:NAD+ 1-oxidoreductase, EC 1.1.1.1, 1.1.1.202
   NADH + H+ + Propanal ⇌ NAD + Optal  (cytosol)
   Genes: OLODHC_07785 or OLODHC_12460

7. 2-oxobutanoate:ferredoxin 2-oxidoreductase (CoA-propanoylating), EC 1.2.7.1, 1.2.7.2
   CoA + 2-Oxobutyrate + 2 Oxidizedferredoxin → CO2 + H+ + Propionyl-CoA + 2 Reducedferredoxin  (cytosol)
   Genes: OLODHC_05075

Genes: OLODHC_10110, OLODHC_10105, OLODHC_10125, OLODHC_08850, OLODHC_09450, OLODHC_10715, OLODHC_10775, OLODHC_07785, OLODHC_12460, OLODHC_05075

Subsystem: Propanoate metabolism